One subsystem of KBase model GCF_000025885.1, a genome-scale metabolic model of Aminobacterium colombiense DSM 12261: 11 reactions and 16 genes.
The model file names no subsystems; reactions are grouped by the subsystem or pathway that their identifiers have in BiGG, VMH, KEGG or MetaCyc, so a group may be only a fragment of its pathway.

1. 2-(Nomega-L-arginino)succinate arginine-lyase (fumarate-forming), EC 4.3.2.1
   L-Argininosuccinate <=> L-Arginine + Fumarate  (cytosol)
   Genes: argH
   KEGG R01086

2. L-glutamine:D-fructose-6-phosphate isomerase (deaminating), EC 2.6.1.16
   L-Glutamine + D-fructose-6-phosphate <=> L-Glutamate + D-Glucosamine phosphate  (cytosol)
   Genes: glmS
   KEGG R00768

3. L-Glutamate:NAD+ oxidoreductase (deaminating), EC 1.4.1.2, 1.4.1.3, 1.4.1.4
   H2O + NAD + L-Glutamate <=> NADH + NH3 + 2-Oxoglutarate + H+  (cytosol)
   Genes: AMICO_RS01885
   KEGG R00243

4. L-Glutamate:NADP+ oxidoreductase (deaminating), EC 1.4.1.3, 1.4.1.4
   H2O + NADP + L-Glutamate <=> NADPH + NH3 + 2-Oxoglutarate + H+  (cytosol)
   Genes: AMICO_RS01885
   KEGG R00248

5. L-Aspartate:2-oxoglutarate aminotransferase, EC 2.6.1.1
   2-Oxoglutarate + L-Aspartate <=> L-Glutamate + Oxaloacetate  (cytosol)
   Genes: AMICO_RS00680 and AMICO_RS08180 and AMICO_RS08915 and AMICO_RS01860 and AMICO_RS01915 and AMICO_RS02600 and AMICO_RS06020
   KEGG R00355

6. L-Glutamate:ammonia ligase (ADP-forming), EC 6.3.1.2
   ATP + NH3 + L-Glutamate => ADP + Phosphate + L-Glutamine + H+  (cytosol)
   Genes: AMICO_RS07215
   KEGG R00253

7. L-Glutamate:NADP+ oxidoreductase (transaminating), EC 1.4.1.13
   NADP + 2 L-Glutamate <=> NADPH + 2-Oxoglutarate + L-Glutamine + H+  (cytosol)
   Genes: gltA and AMICO_RS04735
   KEGG R00114

8. L-aspartate:L-glutamine amido-ligase (AMP-forming), EC 6.3.5.4
   H2O + ATP + L-Aspartate + L-Glutamine => PPi + AMP + L-Glutamate + 2 H+ + L-Asparagine  (cytosol)
   KEGG R00578

9. L-Alanine:2-oxoglutarate aminotransferase, EC 2.6.1.2
   Pyruvate + L-Glutamate => 2-Oxoglutarate + L-Alanine  (cytosol)
   KEGG R00258

10. L-Asparagine amidohydrolase, EC 3.5.1.1, 3.5.1.38
   H2O + L-Asparagine => NH3 + L-Aspartate  (cytosol)
   Genes: AMICO_RS02060 and AMICO_RS02735
   KEGG R00485

11. L-Citrulline:L-aspartate ligase (AMP-forming), EC 6.3.4.5
   ATP + L-Aspartate + Citrulline <=> PPi + AMP + 2 H+ + L-Argininosuccinate  (cytosol)
   Genes: AMICO_RS05975
   KEGG R01954

Subsystem: Alanine, aspartate and glutamate metabolism